One subsystem of AGORA2 Salmonella enterica subsp enterica serovar Agona str 50 E 08, a genome-scale metabolic model of Salmonella enterica subsp enterica serovar Agona str 50 E 08, version 2.01: 30 reactions and 54 genes.

- 5-Dehydro-D-gluconate + H+ + NADPH ⇌ D-gluconate + NADP+ in the cytosol. 5-dehydro-D-gluconate reductase (EC 1.1.1.69), encoded by (SA50_RS15725 or SA50_RS10565) or (WP_000125688.1 or WP_000998688.1).
- Gluconolactone + H2O ⇌ D-gluconate + H+ in the cytosol. D-Glucono-1,5-lactone lactonohydrolase (EC 3.1.1.17), encoded by WP_000210991.1.
- D-gluconate → 2-Dehydro-3-deoxy-D-gluconate + H2O in the cytosol. Gluconate dehydratase (EC 4.2.1.39), encoded by WP_001273722.1 or SA50_RS23550.
- ATP + D-gluconate → 6-Phospho-D-gluconate + ADP + H+ in the cytosol. gluconokinase (EC 2.7.1.12), encoded by (SA50_RS15735 or SA50_RS07560 or WP_000108340.1) or (SA50_RS15735 or SA50_RS07560 or WP_000108340.1).
- 6-Phospho-D-gluconate → 2-Dehydro-3-deoxy-D-gluconate 6-phosphate + H2O in the cytosol. 6-phosphogluconate dehydratase (EC 4.2.1.12), encoded by 1265662.3.1355_2.peg.
- 2-Dehydro-3-deoxy-D-gluconate 6-phosphate → Glyceraldehyde 3-phosphate + Pyruvate in the cytosol. 2-dehydro-3-deoxy-phosphogluconate aldolase (EC 4.1.2.14), no gene assigned.
- Glyceraldehyde 3-phosphate + Sedoheptulose 7-phosphate ⇌ D-Erythrose 4-phosphate + D-Fructose 6-phosphate in the cytosol. Transaldolase (EC 2.2.1.2), encoded by 1265662.3.1257_41.peg or 1265662.3.4249_41.peg.
- Sedoheptulose 1,7-bisphosphate ⇌ Dihydroxyacetone phosphate + D-Erythrose 4-phosphate in the cytosol. Sedoheptulose 1,7-bisphosphate D-glyceraldehyde-3-phosphate-lyase (EC 4.1.2.13), encoded by SA50_RS24855 or SA50_RS18530.
- D-Erythrose 4-phosphate + D-xylulose 5-phosphate(2-) ⇌ D-Fructose 6-phosphate + Glyceraldehyde 3-phosphate in the cytosol. Transketolase (EC 2.2.1.1), encoded by 1265662.3.1258_42.peg or 1265662.3.3446_44.peg or 1265662.3.3447_43.peg or 1265662.3.3882_42.peg.
- H+ + Thiamine diphosphate + D-xylulose 5-phosphate(2-) ⇌ alpha,beta-Dihydroxyethyl-ThDP + Glyceraldehyde 3-phosphate in the cytosol. D-xylulose-5-phosphate:thiamin diphosphate glycolaldehydetransferase, encoded by WP_000006778.1.
- alpha-D-Ribose 5-phosphate + D-xylulose 5-phosphate(2-) ⇌ Glyceraldehyde 3-phosphate + Sedoheptulose 7-phosphate in the cytosol. Transketolase (EC 2.2.1.1), encoded by 1265662.3.1258_42.peg or 1265662.3.3446_44.peg or 1265662.3.3447_43.peg or 1265662.3.3882_42.peg.
- ATP + Sedoheptulose 7-phosphate → ADP + H+ + Sedoheptulose 1,7-bisphosphate in the cytosol. ATPSedoheptulose 7-phosphate 1-phosphotransferase (EC 2.7.1.11), encoded by SA50_RS19885.
- 6-Phospho-D-gluconate + NADP+ → CO2 + NADPH + D-ribulose 5-phosphate(2-) in the cytosol. Phosphogluconate Dehydrogenase (EC 1.1.1.351, 1.1.1.44), encoded by 1265662.3.2632_18.peg.
- D-ribulose 5-phosphate(2-) ⇌ D-xylulose 5-phosphate(2-) in the cytosol. Ribulose 5-Phosphate 3-Epimerase (EC 5.1.3.1), encoded by (WP_000816286.1 or SA50_RS19800 or SA50_RS27455) or (WP_001747576.1 or SA50_RS18805).
- alpha-D-Ribose 5-phosphate ⇌ D-ribulose 5-phosphate(2-) in the cytosol. Ribose-5-Phosphate Isomerase (EC 5.3.1.6), encoded by SA50_RS24830 or WP_000189741.1.
- ATP + 2-deoxy-D-ribose → 2-deoxy-D-ribose 5-phosphate(2-) + ADP + H+ in the cytosol. Deoxyribokinase (EC 2.7.1.15), encoded by WP_000844730.1 or SA50_RS25505 or WP_000350272.1 or SA50_RS27315 or WP_001520529.1.
- 2-deoxy-D-ribose 5-phosphate(2-) → Acetaldehyde + Glyceraldehyde 3-phosphate in the cytosol. Deoxyribose-Phosphate Aldolase (EC 4.1.2.4), no gene assigned.
- 2-Deoxy-D-ribose 1-phosphate ⇌ 2-deoxy-D-ribose 5-phosphate(2-) in the cytosol. 2-Deoxy-D-Ribose 1-Phosphate 1, 5-Phosphomutase Ec:5.4.2.7, encoded by (WP_000816454.1 or SA50_RS26570) or SA50_RS15010.
- D-Glucose 6-phosphate + NADP+ → 6-phospho-D-glucono-1,5-lactone + H+ + NADPH in the cytosol. glucose 6-phosphate dehydrogenase, encoded by SA50_RS13555 or (WP_000240837.1 or WP_000301711.1).
- 6-phospho-D-glucono-1,5-lactone + H2O → 6-Phospho-D-gluconate + H+ in the cytosol. 6-Phosphogluconolactonase (EC 3.1.1.31), encoded by 1265662.3.3562_32.peg.
- D-glucose [periplasm] + H2O [periplasm] + Ubiquinone-8 [cytosol] → D-gluconate [periplasm] + H+ [periplasm] + Ubiquinol-8 [cytosol]. Glucose dehydrogenase (ubiquinone-8 as acceptor), periplasmatic, no gene assigned.
- Sedoheptulose + ATP ⇌ Sedoheptulose 1-phosphate + ADP + H+ in the cytosol. ATP:Sedoheptulose 1-Phosphotransferase (EC 2.7.1.3), encoded by SA50_RS14095.
- 5-Dehydro-D-gluconate + H+ + NADH ⇌ L-Idonate + NAD+ in the cytosol. L-idonate 5-dehydrogenase (EC 1.1.1.264), encoded by (WP_001131634.1 or SA50_RS10555 or WP_000453362.1 or SA50_RS15730) or (WP_000453362.1 or SA50_RS15730 or SA50_RS10555 or WP_001131634.1).
- 5-Dehydro-D-gluconate + H+ + NADPH → L-Idonate + NADP+ in the cytosol. L-indonate 5-dehydrogenase (NADP) (EC 1.1.1.264), encoded by (WP_000453362.1 or SA50_RS15730 or WP_001131634.1 or SA50_RS10555) or (SA50_RS15730 or WP_000453362.1 or WP_001131634.1 or SA50_RS10555).
- alpha-D-Ribose 1-phosphate ⇌ alpha-D-Ribose 5-phosphate in the cytosol. Phosphopentomutase (EC 5.4.2.-, 5.4.2.2, 5.4.2.7), encoded by (SA50_RS26570 or WP_000816454.1) or SA50_RS15010.
- ATP + alpha-D-Ribose 5-phosphate ⇌ AMP + H+ + 5-Phospho-alpha-D-ribose 1-diphosphate in the cytosol. Phosphoribosylpyrophosphate Synthetase (EC 2.7.6.1), encoded by (SA50_RS14855 or WP_001518537.1) or WP_000226841.1.
- ATP + D-ribose → ADP + H+ + alpha-D-Ribose 5-phosphate in the cytosol. Ribokinase (EC 2.7.1.15), encoded by WP_001520529.1 or WP_000844730.1 or SA50_RS25505 or WP_000350272.1 or SA50_RS27315.
- ATP + D-ribulose → ADP + H+ + D-ribulose 5-phosphate(2-) in the cytosol. D-Ribulokinase (EC 2.7.1.47), encoded by (SA50_RS18015 or WP_000951827.1) or (SA50_RS18500 or WP_001182167.1).
- ATP + L-Ribulose → ADP + H+ + L-Ribulose 5-phosphate in the cytosol. L-ribulokinase (L-ribulose) (EC 2.7.1.16), encoded by WP_000951827.1 or SA50_RS18015.
- ATP + D-xylulose → ADP + H+ + D-xylulose 5-phosphate(2-) in the cytosol. Xylulokinase (EC 2.7.1.17), encoded by SA50_RS09795.

Subsystem: Pentose phosphate pathway